Vitamin B12 metabolism in Enterococcus faecium UAA407
Subsystem of AGORA2 Enterococcus faecium UAA407, a genome-scale metabolic model of Enterococcus faecium UAA407, version 2.01. It holds 6 reactions.

- ATP + Cobinamide + H+ <-> Adenosyl cobinamide + triphosphate(5-) in the cytosol. Cobinamide adenyltransferase (EC 2.5.1.17), no gene assigned. MetaNetX MNXR81868.
- Adenosyl cobinamide + ATP -> Adenosyl cobinamide phosphate + ADP + H+ in the cytosol. Adenosyl cobinamide kinase (EC 2.7.1.156), no gene assigned. MetaNetX MNXR81559.
- Adenosyl cobinamide phosphate + GTP + H+ -> Adenosine-GDP-cobinamide + Diphosphate in the cytosol. Adenosyl cobinamide phosphate guanyltransferase (EC 2.7.1.156), no gene assigned. MetaNetX MNXR356.
- Adenosine-GDP-cobinamide + N1-(alpha-D-ribosyl)-5,6-dimethylbenzimidazole -> Adenosylcobalamin + GMP + H+ in the cytosol. Adenosylcobalamin 5-phosphate synthase (EC 3.1.3.73), no gene assigned. MetaNetX MNXR81563.
- 2 S-Adenosyl-L-methionine + Coproporphyrinogen III -> 2 CO2 + 2 5-Deoxyadenosine + 2 L-methionine + Protoporphyrinogen IX in the cytosol. Oxygen Independent coproporphyrinogen-III oxidase (EC 1.3.99.22), no gene assigned. MetaNetX MNXR1273.
- N1-(5-Phospho-alpha-D-ribosyl)-5,6-dimethylbenzimidazole + H2O -> phosphate + N1-(alpha-D-ribosyl)-5,6-dimethylbenzimidazole in the cytosol. alpha-ribazole 5-phosphate phosphatase (EC 3.1.3.-), no gene assigned. MetaNetX MNXR4671.